Path2Models BMID000000140882: Phenylalanine, tyrosine and tryptophan biosynthesis
Organism: Streptococcus pyogenes serotype M1 (strain ATCC BAA-947 / MGAS5005)
13 reactions and 21 genes.
The model assigns no subsystems; reactions are grouped by the KEGG pathway of their KEGG reaction, so a group may be only a fragment of its pathway. Arrows are two-way because the pipeline did not curate directions.

reaction | equation | compartment | EC | gene rule | PMID
MNXR1486_i: Phosphoenolpyruvate:D-erythrose-4-phosphate C-(1-carboxyvinyl)transferase (phosphate hydrolysing, 2-carboxy-2-oxoethyl-forming) | H2O + D-erythrose 4-phosphate(2-) + phosphoenolpyruvate <=> 7-phospho-2-dehydro-3-deoxy-D-arabino-heptonate + phosphate | intracellular | 2.5.1.54, 4.1.2.15 | M5005_Spy_1297 or MetaCyc_GHFC_1357_MONOMER | -
MNXR1594_i: 2-Dehydro-3-deoxy-D-arabino-heptonate 7-phosphate phosphate-lyase (cyclyzing) | (-)-3-dehydroquinate + phosphate <=> 7-phospho-2-dehydro-3-deoxy-D-arabino-heptonate | intracellular | 4.2.3.4, 4.6.1.3 | M5005_Spy_1298 or MetaCyc_GHFC_1358_MONOMER | -
MNXR729_i: chorismate pyruvate-lyase (amino-accepting; anthranilate-forming) | H(+) + anthranilate + H2O + pyruvate <=> NH4(+) + chorismate(2-) | intracellular | 4.1.3.27 | M5005_Spy_1698 | -
MNXR1160_i: 5-O-(1-Carboxyvinyl)-3-phosphoshikimate phosphate-lyase (chorismate-forming) | chorismate(2-) + phosphate <=> 5-O-(1-carboxylatovinyl)-3-phosphonatoshikimate | intracellular | 4.2.3.5 | M5005_Spy_0625 or MetaCyc_GHFC_681_MONOMER | -
MNXR4464_i: Phosphoenolpyruvate:3-phosphoshikimate 5-O-(1-carboxyvinyl)-transferase | 3-phosphoshikimate + phosphoenolpyruvate <=> 5-O-(1-carboxylatovinyl)-3-phosphonatoshikimate + phosphate | intracellular | 2.5.1.19 | M5005_Spy_1101 or MetaCyc_GHFC_1160_MONOMER | -
MNXR32743_i: Chorismate pyruvate-lyase (amino-accepting) | H(+) + anthranilate + pyruvate + L-glutamate <=> chorismate(2-) + L-glutamine zwitterion | intracellular | 4.1.3.27 | M5005_Spy_1698 or MetaCyc_GHFC_790_MONOMER or MetaCyc_GHFC_1777_MONOMER | -
MNXR1159_i: Chorismate pyruvatemutase | chorismate(2-) <=> prephenate | intracellular | 5.4.99.5 | M5005_Spy_0549 | -
MNXR4842_i: ATP:shikimate 3-phosphotransferase | H(+) + 3-phosphoshikimate + ADP <=> ATP + shikimate | intracellular | 2.7.1.71 | M5005_Spy_1100 or MetaCyc_GHFC_1159_MONOMER | -
MNXR55917_i: Shikimate:NADP+ 3-oxidoreductase | H(+) + NADPH + 3-Dehydroshikimate <=> NADP(+) + shikimate | intracellular | 1.1.1.25, 1.1.1.282 | M5005_Spy_0441 or M5005_Spy_1303 or MetaCyc_GHFC_496_MONOMER or MetaCyc_GHFC_1363_MONOMER | -
MNXR59365_i: Shikimate:pyrroloquinoline-quinone 3-oxidoreductase | 3-Dehydroshikimate + pyrroloquinoline quinol(3-) <=> pyrroloquinoline quinone + shikimate | intracellular | 1.1.5.8, 1.1.99.25 | M5005_Spy_0441 or M5005_Spy_1303 | -
MNXR56274_i: shikimate:NAD+ 3-oxidoreductase | H(+) + NADH(2-) + 3-Dehydroshikimate <=> shikimate + NAD(+) | intracellular | 1.1.1.-, 1.1.1.25, 1.1.1.282 | M5005_Spy_0441 or M5005_Spy_1303 | -
MNXR55233_i: 3-Dehydroquinate hydro-lyase | H2O + 3-Dehydroshikimate <=> (-)-3-dehydroquinate | intracellular | 4.2.1.10 | M5005_Spy_0624 or MetaCyc_GHFC_680_MONOMER | -
MNXR32168_i: L-Phenylalanine:2-oxoglutarate aminotransferase | 2-oxoglutarate + L-phenylalanine <=> keto-phenylpyruvate + L-glutamate | intracellular | 2.6.1.1, 2.6.1.24, 2.6.1.42, 2.6.1.5, 2.6.1.57, 2.6.1.58, 2.6.1.60, 2.6.1.7, 2.6.1.9 | MetaCyc_GHFC_592_MONOMER | -

Genes: M5005_Spy_1297, MetaCyc_GHFC_1357_MONOMER, M5005_Spy_0625, MetaCyc_GHFC_681_MONOMER, M5005_Spy_1698, MetaCyc_GHFC_790_MONOMER, MetaCyc_GHFC_1777_MONOMER, M5005_Spy_0549, M5005_Spy_1101, MetaCyc_GHFC_1160_MONOMER, M5005_Spy_1100, MetaCyc_GHFC_1159_MONOMER, M5005_Spy_0441, M5005_Spy_1303, MetaCyc_GHFC_496_MONOMER, MetaCyc_GHFC_1363_MONOMER, M5005_Spy_0624, MetaCyc_GHFC_680_MONOMER, M5005_Spy_1298, MetaCyc_GHFC_1358_MONOMER, MetaCyc_GHFC_592_MONOMER